AGORA2 Campylobacter coli H9: Drug metabolism
Organism: Campylobacter coli H9
3 reactions and 2 genes.

1. Chloramphenicol Microbiota nitroreduction
   Chloramphenicol + H+ + NADPH <=> H2O + NADP+ + Nitrosochloramphenicol  (cytosol)
   Genes: 887311.3.835.peg or 887311.3.836.peg

2. Clonazepam Microbiota nitroreduction
   Clonazepam + 3 H+ + 3 NADPH <=> 7-Aminoclonazepam + 2 H2O + 3 NADP+  (cytosol)
   Genes: 887311.3.835.peg or 887311.3.836.peg

3. Nitrazepam Microbiota nitroreduction
   3 H+ + 3 NADPH + Nitrazepam, Benzalin, Neozepam <=> 7-Amino Nitrozepam + 2 H2O + 3 NADP+  (cytosol)
   Genes: 887311.3.835.peg or 887311.3.836.peg

Genes: 887311.3.835.peg, 887311.3.836.peg